One subsystem of SRR22360817_bin.7 (ParkinsonLab/Chicken_microbiome), a genome-scale metabolic model of an organism or community that the file does not name: 27 reactions and 4 genes.

reaction | equation | compartment | EC | gene rule | PMID
ATP:D-glucose 6-phosphotransferase | D-Glucose + ATP -> H+ + ADP + D-glucose-6-phosphate | cytosol | 2.7.1.1, 2.7.1.2 | k141_3656_517_1428 | -
D-glucose-6-phosphate aldose-ketose-isomerase | D-glucose-6-phosphate <-> D-fructose-6-phosphate | cytosol | 5.3.1.9 | k141_113507_80_1099 | -
ATP:D-fructose-6-phosphate 1-phosphotransferase | ATP + D-fructose-6-phosphate -> H+ + ADP + D-fructose-1,6-bisphosphate | cytosol | 2.7.1.11 | k141_183734_3340_2606 | -
D-fructose-1,6-bisphosphate D-glyceraldehyde-3-phosphate-lyase (glycerone-phosphate-forming) | D-fructose-1,6-bisphosphate <-> Glyceraldehyde3-phosphate + Glycerone-phosphate | cytosol | 4.1.2.13, 4.1.2.7 | k141_137089_4_801 | -
Sedoheptulose 1,7-bisphosphate D-glyceraldehyde-3-phosphate-lyase | Sedoheptulose 1,7-bisphosphate <-> Glycerone-phosphate + D-Erythrose4-phosphate | cytosol | 4.1.2.13, 4.1.2.7 | k141_137089_4_801 | -
D-Fructose 1-phosphate D-glyceraldehyde-3-phosphate-lyase | D-fructose-1-phosphate <-> D-Glyceraldehyde + Glycerone-phosphate | cytosol | 4.1.2.13, 4.1.2.7 | k141_137089_4_801 | -
beta-D-fructose-1,6-bisphosphate D-glyceraldehyde-3-phosphate-lyase (glycerone-phosphate-forming) | 1,6-di-O-phosphonato-beta-D-fructofuranose <-> Glyceraldehyde3-phosphate + Glycerone-phosphate | cytosol | 4.1.2.13, 4.1.2.7 | k141_137089_4_801 | -
CTP:D-fructose-6-phosphate 1-phosphotransferase | CTP + D-fructose-6-phosphate -> H+ + CDP + D-fructose-1,6-bisphosphate | cytosol | 2.7.1.11 | k141_183734_3340_2606 | -
UTP:D-fructose-6-phosphate 1-phosphotransferase | UTP + D-fructose-6-phosphate -> H+ + UDP + D-fructose-1,6-bisphosphate | cytosol | 2.7.1.11 | k141_183734_3340_2606 | -
ITP:D-fructose-6-phosphate 1-phosphotransferase | ITP + D-fructose-6-phosphate -> H+ + D-fructose-1,6-bisphosphate + IDP | cytosol | 2.7.1.11 | k141_183734_3340_2606 | -
beta-D-Glucose 6-phosphate ketol-isomerase | beta-D-Glucose 6-phosphate <-> D-fructose-6-phosphate | cytosol | 5.3.1.9 | k141_113507_80_1099 | -
alpha-D-Glucose 6-phosphate ketol-isomerase | D-glucose-6-phosphate <-> beta-D-Glucose 6-phosphate | cytosol | 5.3.1.9 | k141_113507_80_1099 | -
ATP:beta-D-glucose 6-phosphotransferase | beta-D-Glucose + ATP -> H+ + ADP + beta-D-Glucose 6-phosphate | cytosol | 2.7.1.1, 2.7.1.2 | k141_3656_517_1428 | -
ATP:Sedoheptulose 7-phosphate 1-phosphotransferase | ATP + Sedoheptulose7-phosphate -> H+ + ADP + Sedoheptulose 1,7-bisphosphate | cytosol | 2.7.1.11 | k141_183734_3340_2606 | -
CTP:Sedoheptulose 7-phosphate 1-phosphotransferase | CTP + Sedoheptulose7-phosphate -> H+ + CDP + Sedoheptulose 1,7-bisphosphate | cytosol | 2.7.1.11 | k141_183734_3340_2606 | -
UTP:Sedoheptulose 7-phosphate 1-phosphotransferase | UTP + Sedoheptulose7-phosphate -> H+ + UDP + Sedoheptulose 1,7-bisphosphate | cytosol | 2.7.1.11 | k141_183734_3340_2606 | -
ITP:Sedoheptulose 7-phosphate 1-phosphotransferase | ITP + Sedoheptulose7-phosphate -> H+ + IDP + Sedoheptulose 1,7-bisphosphate | cytosol | 2.7.1.11 | k141_183734_3340_2606 | -
ATP:D-tagatose-6-phosphate 1-phosphotransferase | ATP + D-Tagatose 6-phosphate -> H+ + ADP + D-Tagatose 1,6-biphosphate | cytosol | 2.7.1.11 | k141_183734_3340_2606 | -
CTP:D-Tagatose 6-phosphate 1-phosphotransferase | CTP + D-Tagatose 6-phosphate -> H+ + CDP + D-Tagatose 1,6-biphosphate | cytosol | 2.7.1.11 | k141_183734_3340_2606 | -
UTP:D-Tagatose 6-phosphate 1-phosphotransferase | UTP + D-Tagatose 6-phosphate -> H+ + UDP + D-Tagatose 1,6-biphosphate | cytosol | 2.7.1.11 | k141_183734_3340_2606 | -
ITP:D-Tagatose 6-phosphate 1-phosphotransferase | ITP + D-Tagatose 6-phosphate -> H+ + IDP + D-Tagatose 1,6-biphosphate | cytosol | 2.7.1.11 | k141_183734_3340_2606 | -
ATP:alpha-D-glucose 6-phosphotransferase | ATP + ALPHA-D-GLUCOSE -> H+ + ADP + 6-O-phosphonato-alpha-D-glucopyranose | cytosol | 2.7.1.1, 2.7.1.2 | k141_3656_517_1428 | -
alpha-D-Glucose 6-phosphate ketol-isomerase | 6-O-phosphonato-alpha-D-glucopyranose <-> 6-O-phosphonato-beta-D-fructofuranose | cytosol | 5.3.1.9 | k141_113507_80_1099 | -
CTP:D-fructose-6-phosphate 1-phosphotransferase | CTP + 6-O-phosphonato-beta-D-fructofuranose -> H+ + CDP + 1,6-di-O-phosphonato-beta-D-fructofuranose | cytosol | 2.7.1.11 | k141_183734_3340_2606 | -
UTP:D-fructose-6-phosphate 1-phosphotransferase | UTP + 6-O-phosphonato-beta-D-fructofuranose -> H+ + UDP + 1,6-di-O-phosphonato-beta-D-fructofuranose | cytosol | 2.7.1.11 | k141_183734_3340_2606 | -
ITP:D-fructose-6-phosphate 1-phosphotransferase | ITP + 6-O-phosphonato-beta-D-fructofuranose -> H+ + IDP + 1,6-di-O-phosphonato-beta-D-fructofuranose | cytosol | 2.7.1.11 | k141_183734_3340_2606 | -
ATP:D-fructose-6-phosphate 1-phosphotransferase | ATP + 6-O-phosphonato-beta-D-fructofuranose -> H+ + ADP + 1,6-di-O-phosphonato-beta-D-fructofuranose | cytosol | 2.7.1.11 | k141_183734_3340_2606 | -

Subsystem: 1,3-propanediol biosynthesis (engineered)